EMBL GEMs Facklamia hominis CCUG 36813, a genome-scale metabolic model of Facklamia hominis CCUG 36813: subsystems with one or two reactions
The model file names no subsystems; reactions are grouped by the subsystem or pathway that their identifiers have in BiGG, VMH, KEGG or MetaCyc, so a group may be only a fragment of its pathway.

1. 3 Hydroxyacyl ACPCoA Transacylase
   (R)-3-Hydroxydecanoyl-[acyl-carrier protein] + CoA <-> Acyl carrier protein + (R)-Hydroxydecanoyl-CoA  (cytosol)
2. 3R  3 Hydroxyacyl CoANADP oxidoreductase, EC 1.1.1.36
   3-Oxodecanoyl-CoA + H+ + NADPH <-> NADP+ + (R)-Hydroxydecanoyl-CoA  (cytosol)
Subsystem: PHAs Metabolism

1. 3-oxoadipyl-CoA thiolase, EC 2.3.1.174
   CoA + 3-Oxoadipyl-CoA -> Acetyl-CoA + Succinyl-CoA  (cytosol)
   Genes: HMPREF9706_RS05655
Subsystem: Benzoate degradation

1. Acetyl CoA C acyltransferase  decanoyl CoA, EC 2.3.1.16
   Acetyl-CoA + Decanoyl CoA <-> 3-Oxododecanoyl-CoA + CoA  (cytosol)
2. Acyl CoA dehydrogenase  decanoyl CoA, EC 1.1.1, 1.3.99.3
   NAD+ + Decanoyl CoA <-> Trans-Dec-2-enoyl-CoA + H+ + NADH  (cytosol)
   Genes: HMPREF9706_RS07160
Subsystem: Lipids

1. Acyl-CoA dehydrogenase (butanoyl-CoA), EC 1.3.99.2
   Crotonoyl-CoA + H+ + NADH -> Butanoyl-CoA + NAD+  (cytosol)
   Genes: HMPREF9706_RS07160 or HMPREF9706_RS07210
2. Acyl-CoA dehydrogenase (hexanoyl-CoA), EC 1.3.1.44
   H+ + Trans-Hex-2-enoyl-CoA + NADH -> Hexanoyl-CoA (n-C6:0CoA) + NAD+  (cytosol)
   Genes: HMPREF9706_RS07160
Subsystem: Fatty Acid Degradation

1. ACP1 FMN, EC 3.1.3.2
   FMN + H2O -> Phosphate + Riboflavin  (cytosol)
   Genes: surE
Subsystem: Riboflavin metabolism

1. Adenylate kinase (d form)
   DAMP + DATP <-> 2 DADP  (cytosol)
   Genes: HMPREF9706_RS06235
2. Adenylate kinase
   CTP + DCMP <-> CDP + DCDP  (cytosol)
Subsystem: Nucleotides

1. Phosphoribosylaminoimidazole carboxylase  ATP dependent
   5-amino-1-(5-phospho-D-ribosyl)imidazole + ATP + CO2 + H2O -> 5-amino-1-(5-phospho-D-ribosyl)imidazole-4-carboxylate + ADP + 2 H+ + Phosphate  (cytosol)
   Genes: purE and WP_006908888.1
Subsystem: Purine metabolism (De novo)

1. Arabinose reductase, EC 1.1.1.2, 1.1.1.21
   L-Arabinose + H+ + NADPH <-> NADP+ + L Arabinitol  (cytosol)
   Genes: HMPREF9706_RS06695
2. Inositol catabolic reactions  lumped
   ATP + 2-Inosose -> ADP + Dihydroxyacetone phosphate + 2 H+ + Malonate semialdehyde  (cytosol)
Subsystem: Carbohydrates and related molecules

1. Benzoate CoA ligase, EC 6.2.1.25
   ATP + CoA + 4 H+ + Benzoate -> AMP + Diphosphate + Benzoyl-CoA  (cytosol)
2. Benzoylsuccinyl-CoA thiolase
   CoA + 4 H+ + O-Succinylbenzoyl-CoA <-> Succinyl-CoA + Benzoyl-CoA  (cytosol)
Subsystem: Aromatic Compound degradation

1. Beta-glucoside kinase
   ATP + H2O + Cellobiose -> ADP + D-Glucose 6-phosphate + D-Glucose + H+  (cytosol)
   Genes: HMPREF9706_RS00270
2. Alpha glucosidase, EC 3.2.1.20
   H2O + Maltose -> 2 D-Glucose  (cytosol)
   Genes: WP_006907344.1
Subsystem: Starch and sucrose metabolism

1. Carbamate kinase, EC 2.7.2.2
   ATP + CO2 + Ammonium <-> ADP + Carbamoyl phosphate + 2 H+  (cytosol)
   Genes: arcC
Subsystem: Nitrogen metabolism

1. CDP-Diacylglycerol pyrophostatase (Saureus)
   H2O + 0.02 CDPdiacylglycerol (Saureus) -> CMP + 2 H+ + 0.02 Phosphatidate (Saureus)  (cytosol)
2. CDP-Diacylglycerol synthetase (Saureus)
   CTP + H+ + 0.02 Phosphatidate (Saureus) <-> Diphosphate + 0.02 CDPdiacylglycerol (Saureus)  (cytosol)
   Genes: HMPREF9706_RS01960
Subsystem: Lipid & Cell Wall Metabolism

1. Celluase
   2 H2O + Cellulose (n=6 repeating units) -> 3 Cellobiose  (cytosol)
Subsystem: Cellulose Metabolism

1. D amino acid oxidase, EC 1.4.3.3
   D-Alanine + H2O + O2 -> Hydrogen peroxide + Ammonium + Pyruvate  (cytosol)
   Genes: HMPREF9706_RS04980
Subsystem: Other Amino Acid Metabolism

1. Dihydroneopterin aldolase
   Dihydroneopterin -> Glycolaldehyde + 2 Amino 4 hydroxy 6 hydroxymethyl 7 8 dihydropteridine  (cytosol)
   Genes: folB or folK
Subsystem: Folate biosynthesis

1. 1,2-Dihydroxy-1,2-dihydrophenylacetyl-CoA Hydratase/Isomerase/Ketothiolase complex
   CoA + 2 H2O + 1,2-Dihydroxy-1,2-dihydrophenylacetyl-CoA -> (3S)-3-Hydroxyadipyl-CoA + Acetyl-CoA + H+ + H2  (cytosol)
Subsystem: Phenylacetyl-CoA pathway

1. Decaprenyl synthase, EC 2.5.1.91
   Farnesyl diphosphate + 7 Isopentenyl diphosphate -> 7 Diphosphate + All trans Decaprenyl diphosphate  (cytosol)
2. Undecaprenyl-diphosphate synthase
   Isopentenyl diphosphate + All trans Decaprenyl diphosphate -> Diphosphate + Undecaprenyl diphosphate  (cytosol)
   Genes: HMPREF9706_RS01965
Subsystem: Polyprenyl Metabolism

1. Menaquinone:FAD oxidoreductase
   FADH2 + Menaquinone 8 -> FAD + Menaquinol 8  (cytosol)
Subsystem: Energy Metabolism

1. Fatty acid synthase  n C161
   4 H+ + Malonyl-CoA + 3 NADPH + O2 + Tetradecanoate (n-C14:0) -> CO2 + CoA + 3 H2O + Hexadecenoate (n-C16:1) + 3 NADP+  (cytosol)
2. Fatty acid synthase  n C181
   4 H+ + Hexadecanoate (n-C16:0) + Malonyl-CoA + 3 NADPH + O2 -> CO2 + CoA + 3 H2O + 3 NADP+ + Octadecenoate (n-C18:1)  (cytosol)
Subsystem: Fatty Acid Metabolism

1. FMN dependent monooxygenase  ethanesulfonate
   O2 + Ethanesulfonate + Flavin mononucleotide reduced -> Acetaldehyde + FMN + H+ + H2O + Sulfite  (cytosol)
Subsystem: Phosphate and sulfur

1. FMN reductase  NADPH dependent
   FMN + H+ + NADPH -> NADP+ + Flavin mononucleotide reduced  (cytosol)
   Genes: HMPREF9706_RS04975
Subsystem: Membrane bioenergetics

1. Glycine-cleavage complex, EC 1.4.4.2
   Glycine + H+ + Lipoylprotein -> CO2 + S Aminomethyldihydrolipoylprotein  (cytosol)
   Genes: gcvPB and gcvPA
Subsystem: Glycine, serine and threonine metabolism

1. Glycine cleavage complex, EC 2.1.2.10
   5,6,7,8-Tetrahydrofolate + S Aminomethyldihydrolipoylprotein -> 5,10-Methylenetetrahydrofolate + Ammonium + Dihydrolipolprotein  (cytosol)
   Genes: gcvT or (gcvH and gcvT)
Subsystem: One carbon pool by folate

1. Glycerate kinase, EC 2.7.1.31
   ATP + (R)-Glycerate -> 3-Phospho-D-glycerate + ADP + H+  (cytosol)
Subsystem: Glyoxylate Metabolism

1. Glycine oxidase, EC 1.4.3.19, 1.4.3.3
   Glycine + H2O + O2 -> Glyoxylate + Hydrogen peroxide + Ammonium  (cytosol)
   Genes: HMPREF9706_RS04980
2. Serine-glyoxilate aminotransferase, EC 2.6.1.45
   Glyoxylate + L-Serine <-> Glycine + Hydroxypyruvate  (cytosol)
Subsystem: Glyoxylate and dicarboxylate metabolism

1. Glyoxalase I; Ni-dependent, EC 4.4.1.5
   (R)-S-Lactoylglutathione <-> Reduced glutathione + Methylglyoxal  (cytosol)
   Genes: gloA
Subsystem: Calvin cycle/Pentose phosphate pathway

1. Myo Inositol 1 phosphate synthase, EC 5.5.1.4
   D-Glucose 6-phosphate -> 1D-myo-Inositol 1-phosphate  (cytosol)
Subsystem: Inositol phosphate metabolism

1. Methylmalonate-semialdehyde dehydrogenase (malonic semialdehyde), EC 1.2.1.27
   CoA + Malonate semialdehyde + NAD+ -> Acetyl-CoA + CO2 + NADH  (cytosol)
Subsystem: Inositol Metabolism

1. 5,10-methylenetetrahydrofolate reductase (Ferredoxin) Electron bifurcating
   H+ + 5,10-Methylenetetrahydrofolate + 2 NADH + Ferredoxin (oxidized form 4:2) <-> 5-Methyltetrahydrofolate + 2 NAD+ + Ferredoxin (reduced form 4:2)  (cytosol)
Subsystem: Wood Ljungadhl Pathway

1. NAPRTase, EC 2.4.2.11
   H+ + Nicotinate + 5-Phospho-alpha-D-ribose 1-diphosphate -> Nicotinate D-ribonucleotide + Diphosphate  (cytosol)
   Genes: HMPREF9706_RS04750
Subsystem: Nicotinate and nicotinamide metabolism

1. Nucleoside diphosphate kinase  ATPIDP, EC 2.7.4.6
   ATP + IDP -> ADP + ITP  (cytosol)
Subsystem: Purine metabolism

1. Nucleoside-triphosphatase (ATP), EC 3.6.4.9
   ATP + H2O -> ADP + H+ + Phosphate  (cytosol)
   Genes: rsgA or dnaK or ftsH
2. ATP maintenance requirement, EC 3.6.1.15, 3.6.1.3, 3.6.1.5
   ATP + H2O -> ADP + H+ + Phosphate  (cytosol)
   Genes: none (spontaneous)
Subsystem: Biomass and maintenance functions

1. Ornithine transacetylase, EC 2.3.1.35
   N2-Acetyl-L-ornithine + L-Glutamate <-> N-Acetyl-L-glutamate + L Ornithine  (cytosol)
2. Ornithine carbamoyltransferase, EC 2.1.3.3
   Carbamoyl phosphate + L Ornithine <-> L-Citrulline + H+ + Phosphate  (cytosol)
Subsystem: Amino acids and related molecules

1. PAPSSH, EC 3.6.2.2
   H2O + 3'-Phosphoadenylyl sulfate -> 2 H+ + Adenosine 3',5'-bisphosphate + Sulfate  (cytosol)
2. Sulfite reductase (ferredoxin dependent)
   8 H+ + Sulfite + 3 Ferredoxin (reduced form 4:2) -> 3 H2O + Hydrogen sulfide + 3 Ferredoxin (oxidized form 4:2)  (cytosol)
Subsystem: Sulfur metabolism

1. PDH2
   CoA + FMN + H+ + Pyruvate -> Acetyl-CoA + CO2 + Reduced FMN  (cytosol)
Subsystem: Glycolysis

1. Phenylacetyl-CoA oxygenase/reductase
   H2 + O2 + Phenylacetyl-CoA -> 1,2-Dihydroxy-1,2-dihydrophenylacetyl-CoA  (cytosol)
Subsystem: Phenylalanine metabolism

1. Pyruvate synthase
   CoA + Pyruvate + Ferredoxin (oxidized form 4:2) -> Acetyl-CoA + CO2 + H+ + Ferredoxin (reduced form 4:2)  (cytosol)
2. Pyruvate,phosphate dikinase., EC 2.7.9.1
   ATP + Phosphate + Pyruvate -> AMP + H+ + Phosphoenolpyruvate + Diphosphate  (cytosol)
   Genes: ppdK
Subsystem: Central Metabolism

1. Polyphosphate kinase
   ATP + Diphosphate -> ADP + Inorganic triphosphate  (cytosol)
   Genes: HMPREF9706_RS06445
Subsystem: Respiration

1. Phosphopantothenate-cysteine ligase, EC 6.3.2.5
   D-4'-Phosphopantothenate + CTP + L-Cysteine -> N-((R)-4-Phosphopantothenoyl)-L-cysteine + CDP + H+ + Phosphate  (cytosol)
   Genes: coaBC
Subsystem: Vitamins and Cofactor Biosynthesis

1. Phosphoribosylpyrophosphate synthetase, EC 2.7.6.1
   ATP + Alpha-D-Ribose 5-phosphate <-> AMP + H+ + 5-Phospho-alpha-D-ribose 1-diphosphate  (cytosol)
   Genes: HMPREF9706_RS04760
Subsystem: Histidine metabolism

1. Pullulane hydrolysis by alpha-1,6 pullulanase and ?
   399 H2O + Pullulan (n=1200 repeat units, alpha-1,4 and alph-1,6 bounds) -> 400 Maltotriose  (extracellular space)
   Genes: pulA
Subsystem: Starch metabolism

1. Pyridoxal oxidase, EC 1.4.3.5
   2 Hydrogen peroxide + Pyridoxamine -> 2 H2O + Ammonium + 0.5 O2 + Pyridoxal  (cytosol)
Subsystem: Pyridoxine Metabolism

1. RBK Dr, EC 2.7.1.16, 2.7.1.47
   ATP + D-Ribulose -> ADP + H+ + D-Ribulose 5-phosphate  (cytosol)
Subsystem: Pentose and glucuronate interconversions

1. Succinyl-coA reductase (NADPH), EC 1.2.1.76
   H+ + NADPH + Succinyl-CoA <-> CoA + NADP+ + Succinic semialdehyde  (cytosol)
Subsystem: Oxidoreduction of electron transfer metabolites

1. L-threonine transport via ABC system
   ATP [cytosol] + H2O [cytosol] + L-Threonine [extracellular space] -> ADP [cytosol] + H+ [cytosol] + Phosphate [cytosol] + L-Threonine [cytosol]
   Genes: HMPREF9706_RS06295 and HMPREF9706_RS06300 and HMPREF9706_RS06305 and HMPREF9706_RS06310 and HMPREF9706_RS06405
Subsystem: ATP-driven transport

1. Tryptophan transaminase, EC 2.6.1.27
   2-Oxoglutarate + L-Tryptophan <-> L-Glutamate + Indolepyruvate  (cytosol)
   Genes: HMPREF9706_RS02630
Subsystem: Tryptophan metabolism